modelSCE_hLF (edkerk/pcSecYeastSpecies): Reactions with no subsystem (part 22 of 120)
Organism: Saccharomyces cerevisiae S288C
21266 reactions and 874 genes.

4324. r_1771_fwd_complex_formation
   YKL188C_folding + YPL147W_folding => r_1771_fwd_complex  (cytoplasm)

4325. r_1771_rvs_complex_formation
   YKL188C_folding + YPL147W_folding => r_1771_rvs_complex  (cytoplasm)

4326. r_1772_fwd_complex_formation
   YKL188C_folding + YPL147W_folding => r_1772_fwd_complex  (cytoplasm)

4327. r_1772_rvs_complex_formation
   YKL188C_folding + YPL147W_folding => r_1772_rvs_complex  (cytoplasm)

4328. r_1774_fwd_complex_formation
   YKL188C_folding + YPL147W_folding => r_1774_fwd_complex  (cytoplasm)

4329. r_1774_rvs_complex_formation
   YKL188C_folding + YPL147W_folding => r_1774_rvs_complex  (cytoplasm)

4330. r_2219_complex_formation
   YKL188C_folding + YPL147W_folding => r_2219_complex  (cytoplasm)

4331. r_2220_complex_formation
   YKL188C_folding + YPL147W_folding => r_2220_complex  (cytoplasm)

4332. r_2221_complex_formation
   YKL188C_folding + YPL147W_folding => r_2221_complex  (cytoplasm)

4333. r_2222_complex_formation
   YKL188C_folding + YPL147W_folding => r_2222_complex  (cytoplasm)

4334. r_2223_complex_formation
   YKL188C_folding + YPL147W_folding => r_2223_complex  (cytoplasm)

4335. r_2224_complex_formation
   YKL188C_folding + YPL147W_folding => r_2224_complex  (cytoplasm)

4336. r_2225_complex_formation
   YKL188C_folding + YPL147W_folding => r_2225_complex  (cytoplasm)

4337. r_2226_complex_formation
   YKL188C_folding + YPL147W_folding => r_2226_complex  (cytoplasm)

4338. r_2227_complex_formation
   YKL188C_folding + YPL147W_folding => r_2227_complex  (cytoplasm)

4339. r_2228_complex_formation
   YKL188C_folding + YPL147W_folding => r_2228_complex  (cytoplasm)

4340. r_2231_fwd_complex_formation
   YKL188C_folding + YPL147W_folding => r_2231_fwd_complex  (cytoplasm)

4341. r_2231_rvs_complex_formation
   YKL188C_folding + YPL147W_folding => r_2231_rvs_complex  (cytoplasm)

4342. r_2340_3_complex_formation
   YOR081C_folding => r_2340_3_complex  (cytoplasm)

4343. r_2341_3_complex_formation
   YOR081C_folding => r_2341_3_complex  (cytoplasm)

4344. r_2342_3_complex_formation
   YOR081C_folding => r_2342_3_complex  (cytoplasm)

4345. r_2343_3_complex_formation
   YOR081C_folding => r_2343_3_complex  (cytoplasm)

4346. r_3264_4_complex_formation
   YOR081C_folding => r_3264_4_complex  (cytoplasm)

4347. r_3265_4_complex_formation
   YOR081C_folding => r_3265_4_complex  (cytoplasm)

4348. r_3266_4_complex_formation
   YOR081C_folding => r_3266_4_complex  (cytoplasm)

4349. r_3267_4_complex_formation
   YOR081C_folding => r_3267_4_complex  (cytoplasm)

4350. r_3268_4_complex_formation
   YOR081C_folding => r_3268_4_complex  (cytoplasm)

4351. r_3269_4_complex_formation
   YOR081C_folding => r_3269_4_complex  (cytoplasm)

4352. r_3270_4_complex_formation
   YOR081C_folding => r_3270_4_complex  (cytoplasm)

4353. r_3271_4_complex_formation
   YOR081C_folding => r_3271_4_complex  (cytoplasm)

4354. r_3272_4_complex_formation
   YOR081C_folding => r_3272_4_complex  (cytoplasm)

4355. r_3273_4_complex_formation
   YOR081C_folding => r_3273_4_complex  (cytoplasm)

4356. r_3274_4_complex_formation
   YOR081C_folding => r_3274_4_complex  (cytoplasm)

4357. r_3275_4_complex_formation
   YOR081C_folding => r_3275_4_complex  (cytoplasm)

4358. r_3276_4_complex_formation
   YOR081C_folding => r_3276_4_complex  (cytoplasm)

4359. r_3277_4_complex_formation
   YOR081C_folding => r_3277_4_complex  (cytoplasm)

4360. r_3278_4_complex_formation
   YOR081C_folding => r_3278_4_complex  (cytoplasm)

4361. r_3279_4_complex_formation
   YOR081C_folding => r_3279_4_complex  (cytoplasm)

4362. r_3280_4_complex_formation
   YOR081C_folding => r_3280_4_complex  (cytoplasm)

4363. r_3281_4_complex_formation
   YOR081C_folding => r_3281_4_complex  (cytoplasm)

4364. r_3282_4_complex_formation
   YOR081C_folding => r_3282_4_complex  (cytoplasm)

4365. r_3283_4_complex_formation
   YOR081C_folding => r_3283_4_complex  (cytoplasm)

4366. r_3284_4_complex_formation
   YOR081C_folding => r_3284_4_complex  (cytoplasm)

4367. r_3285_4_complex_formation
   YOR081C_folding => r_3285_4_complex  (cytoplasm)

4368. r_3286_4_complex_formation
   YOR081C_folding => r_3286_4_complex  (cytoplasm)

4369. r_3287_4_complex_formation
   YOR081C_folding => r_3287_4_complex  (cytoplasm)

4370. r_3288_4_complex_formation
   YOR081C_folding => r_3288_4_complex  (cytoplasm)

4371. r_3289_4_complex_formation
   YOR081C_folding => r_3289_4_complex  (cytoplasm)

4372. r_3290_4_complex_formation
   YOR081C_folding => r_3290_4_complex  (cytoplasm)

4373. r_3291_4_complex_formation
   YOR081C_folding => r_3291_4_complex  (cytoplasm)

4374. r_3292_4_complex_formation
   YOR081C_folding => r_3292_4_complex  (cytoplasm)

4375. r_3293_4_complex_formation
   YOR081C_folding => r_3293_4_complex  (cytoplasm)

4376. r_3294_4_complex_formation
   YOR081C_folding => r_3294_4_complex  (cytoplasm)

4377. r_3295_4_complex_formation
   YOR081C_folding => r_3295_4_complex  (cytoplasm)

4378. r_4157_2_fwd_complex_formation
   2 YMR087W_folding => r_4157_2_fwd_complex  (cytoplasm)

4379. r_4157_2_rvs_complex_formation
   2 YMR087W_folding => r_4157_2_rvs_complex  (cytoplasm)

4380. r_4270_fwd_complex_formation
   2 YJR104C_folding => r_4270_fwd_complex  (cytoplasm)

4381. r_4270_rvs_complex_formation
   2 YJR104C_folding => r_4270_rvs_complex  (cytoplasm)

4382. r_4277_2_fwd_complex_formation
   YPR139C_folding => r_4277_2_fwd_complex  (cytoplasm)

4383. r_4277_2_rvs_complex_formation
   YPR139C_folding => r_4277_2_rvs_complex  (cytoplasm)

4384. Q0045 folding into m
   Q0045_peptide => Q0045_folding  (mitochondrion)

4385. r_0438_1_complex_formation
   YEL039C_folding [mitochondrion] + Q0045_folding [mitochondrion] + Q0250_folding [mitochondrion] + Q0275_folding [mitochondrion] + YDL067C_folding [mitochondrion] + YGL187C_folding [mitochondrion] + YGL191W_folding [mitochondrion] + YHR051W_folding [mitochondrion] + YIL111W_folding [mitochondrion] + YLR038C_folding [mitochondrion] + 2 YLR395C_folding [mitochondrion] + YMR256C_folding [mitochondrion] => r_0438_1_complex [cytoplasm]

4386. r_0438_2_complex_formation
   YEL039C_folding [mitochondrion] + Q0045_folding [mitochondrion] + Q0250_folding [mitochondrion] + Q0275_folding [mitochondrion] + YDL067C_folding [mitochondrion] + YGL187C_folding [mitochondrion] + YGL191W_folding [mitochondrion] + YHR051W_folding [mitochondrion] + YLR038C_folding [mitochondrion] + 2 YLR395C_folding [mitochondrion] + YMR256C_folding [mitochondrion] + YNL052W_folding [mitochondrion] => r_0438_2_complex [cytoplasm]

4387. r_0438_3_complex_formation
   YJR048W_folding [mitochondrion] + Q0045_folding [mitochondrion] + Q0250_folding [mitochondrion] + Q0275_folding [mitochondrion] + YDL067C_folding [mitochondrion] + YGL187C_folding [mitochondrion] + YGL191W_folding [mitochondrion] + YHR051W_folding [mitochondrion] + YIL111W_folding [mitochondrion] + YLR038C_folding [mitochondrion] + 2 YLR395C_folding [mitochondrion] + YMR256C_folding [mitochondrion] => r_0438_3_complex [cytoplasm]

4388. r_0438_4_complex_formation
   YJR048W_folding [mitochondrion] + Q0045_folding [mitochondrion] + Q0250_folding [mitochondrion] + Q0275_folding [mitochondrion] + YDL067C_folding [mitochondrion] + YGL187C_folding [mitochondrion] + YGL191W_folding [mitochondrion] + YHR051W_folding [mitochondrion] + YLR038C_folding [mitochondrion] + 2 YLR395C_folding [mitochondrion] + YMR256C_folding [mitochondrion] + YNL052W_folding [mitochondrion] => r_0438_4_complex [cytoplasm]

4389. r_0438_5_complex_formation
   Q0045_folding [mitochondrion] + Q0250_folding [mitochondrion] + Q0275_folding [mitochondrion] + YDL067C_folding [mitochondrion] + YHR116W_folding [cytoplasm] + YDR231C_folding [mitochondrion] + YGR062C_folding [mitochondrion] + YJL003W_folding [mitochondrion] + YPL132W_folding [mitochondrion] + YLL018C_A_folding [cytoplasm] => r_0438_5_complex [cytoplasm]

4390. Q0045 Misfolding
   Q0045_folding => Q0045_misfolding  (mitochondrion)

4391. Q0045 Misfolding
   Q0045_misfolding => Q0045_subunit  (mitochondrion)

4392. Q0080 folding into m
   Q0080_peptide => Q0080_folding  (mitochondrion)

4393. r_0226_1_complex_formation
   Q0080_folding [mitochondrion] + Q0085_folding [mitochondrion] + 10 Q0130_folding [mitochondrion] + 3 YBL099W_folding [mitochondrion] + YBR039W_folding [mitochondrion] + YDL004W_folding [mitochondrion] + YDR298C_folding [mitochondrion] + YDR377W_folding [mitochondrion] + 3 YJR121W_folding [mitochondrion] + YKL016C_folding [mitochondrion] + YLR295C_folding [mitochondrion] + YML081C_A_folding [mitochondrion] + YPL078C_folding [mitochondrion] + YPL271W_folding [mitochondrion] + YDR322C_A_folding [mitochondrion] => r_0226_1_complex [cytoplasm]

4394. r_0226_2_complex_formation
   Q0080_folding [mitochondrion] + Q0085_folding [mitochondrion] + 10 Q0130_folding [mitochondrion] + 3 YBL099W_folding [mitochondrion] + YBR039W_folding [mitochondrion] + YDL004W_folding [mitochondrion] + YDR298C_folding [mitochondrion] + YDR377W_folding [mitochondrion] + 3 YJR121W_folding [mitochondrion] + YKL016C_folding [mitochondrion] + YLR295C_folding [mitochondrion] + YML081C_A_folding [mitochondrion] + YPL078C_folding [mitochondrion] + YPL271W_folding [mitochondrion] + YPR020W_folding [mitochondrion] => r_0226_2_complex [cytoplasm]

4395. r_0226_3_complex_formation
   Q0080_folding [mitochondrion] + Q0085_folding [mitochondrion] + 10 Q0130_folding [mitochondrion] + 3 YBL099W_folding [mitochondrion] + YBR039W_folding [mitochondrion] + YDL004W_folding [mitochondrion] + YDR298C_folding [mitochondrion] + YDR377W_folding [mitochondrion] + 3 YJR121W_folding [mitochondrion] + YKL016C_folding [mitochondrion] + YLR295C_folding [mitochondrion] + YML081C_A_folding [mitochondrion] + YPL078C_folding [mitochondrion] + YPL271W_folding [mitochondrion] + YDR322C_A_folding [mitochondrion] + 2 YOL077W_A_folding [mitochondrion] + YCL005W_A_folding [vacuolar membrane] + YJL180C_folding [mitochondrion] + YLR393W_folding [mitochondrion] + YNL315C_folding [mitochondrion] => r_0226_3_complex [cytoplasm]

4396. Q0080 Misfolding
   Q0080_folding => Q0080_misfolding  (mitochondrion)

4397. Q0080 Misfolding
   Q0080_misfolding => Q0080_subunit  (mitochondrion)

4398. Q0085 folding into m
   Q0085_peptide => Q0085_folding  (mitochondrion)

4399. Q0085 Misfolding
   Q0085_folding => Q0085_misfolding  (mitochondrion)

4400. Q0085 Misfolding
   Q0085_misfolding => Q0085_subunit  (mitochondrion)

4401. Q0105 folding into m
   Q0105_peptide => Q0105_folding  (mitochondrion)

4402. r_0439_1_complex_formation
   YEL039C_folding [mitochondrion] + Q0105_folding [mitochondrion] + YBL045C_folding [mitochondrion] + YDR529C_folding [mitochondrion] + YEL024W_folding [mitochondrion] + YFR033C_folding [mitochondrion] + YGR183C_folding [mitochondrion] + YHR001W_A_folding [mitochondrion] + YJL166W_folding [mitochondrion] + YOR065W_folding [mitochondrion] + YPR191W_folding [mitochondrion] => r_0439_1_complex [cytoplasm]

4403. r_0439_2_complex_formation
   YJR048W_folding [mitochondrion] + Q0105_folding [mitochondrion] + YBL045C_folding [mitochondrion] + YDR529C_folding [mitochondrion] + YEL024W_folding [mitochondrion] + YFR033C_folding [mitochondrion] + YGR183C_folding [mitochondrion] + YHR001W_A_folding [mitochondrion] + YJL166W_folding [mitochondrion] + YOR065W_folding [mitochondrion] + YPR191W_folding [mitochondrion] => r_0439_2_complex [cytoplasm]

4404. Q0105 Misfolding
   Q0105_folding => Q0105_misfolding  (mitochondrion)

4405. Q0105 Misfolding
   Q0105_misfolding => Q0105_subunit  (mitochondrion)

4406. Q0130 folding into m
   Q0130_peptide => Q0130_folding  (mitochondrion)

4407. Q0130 Misfolding
   Q0130_folding => Q0130_misfolding  (mitochondrion)

4408. Q0130 Misfolding
   Q0130_misfolding => Q0130_subunit  (mitochondrion)

4409. Q0250 folding into m
   Q0250_peptide => Q0250_folding  (mitochondrion)

4410. Q0250 Misfolding
   Q0250_folding => Q0250_misfolding  (mitochondrion)

4411. Q0250 Misfolding
   Q0250_misfolding => Q0250_subunit  (mitochondrion)

4412. Q0275 folding into m
   Q0275_peptide => Q0275_folding  (mitochondrion)

4413. Q0275 Misfolding
   Q0275_folding => Q0275_misfolding  (mitochondrion)

4414. Q0275 Misfolding
   Q0275_misfolding => Q0275_subunit  (mitochondrion)

4415. YAL022C ERAD misfold sec Kar2p complex
   13 H2O + 13 ATP + YAL022C => 13 H+ + 13 phosphate + 13 ADP + YAL022C_misf  (endoplasmic reticulum)

4416. YAL022C_ERAD2B
   YAL022C_misf => YAL022C_misf_G1  (endoplasmic reticulum)

4417. YAL022C_ER no real function3
   YAL022C_misf_G1 => YAL022C_misf_G2  (endoplasmic reticulum)

4418. YAL022C_ER no real function4
   YAL022C_misf_G2 => YAL022C_misf_G3  (endoplasmic reticulum)

4419. YAL022C_GPImisfoldII
   YAL022C_misf_G3 => YAL022C_misf_G4  (endoplasmic reticulum)

4420. YAL022C_Survaliancecplx formation of misfoled protein_Yos9p_Hrd3p_Hrd1p_Usa1p_Der1p
   YAL022C_misf_G4 => YAL022C_misf_G5  (endoplasmic reticulum)

4421. YAL022C_cycle_accumulation
   YAL022C_misf => YAL022C_misf2  (endoplasmic reticulum)

4422. YAL022C cycle accumulation sec acc kar2p complex
   130 H2O + 130 ATP + YAL022C_misf2 => 130 H+ + 130 phosphate + 130 ADP + YAL022C_misfolding_acc  (endoplasmic reticulum)

4423. YAL022C ERAD sec Dsk2p Rad23p Uba1p complex
   YAL022C_misf_G6 => YAL022C_misfolding  (cytoplasm)

4424. YAL022C_degradation_misfolding_c
   YAL022C_misfolding => YAL022C_subunit  (cytoplasm)

4425. r_YAL022C_subunit_degradation
   672 H2O + 672 ATP + YAL022C_subunit => 672 H+ + 672 phosphate + 32 L-glutamate + 20 L-methionine + 26 L-alanine + 12 L-glutamine + 672 ADP + 25 L-aspartate + 29 L-glycine + 18 L-arginine + 23 L-asparagine + 48 L-serine + 4 L-cysteine + 9 L-histidine + 44 L-isoleucine + 16 L-proline + 36 L-threonine + 8 L-tryptophan + 15 L-tyrosine + 51 L-leucine + 20 L-lysine + 40 L-phenylalanine + 42 L-valine  (cytoplasm)

4426. YAL022C_COPII_TransM_ERGL1B_sec_Sec12p_Sar1p_Sec23p_Sec24p_Bet1p_Bos1p_complex Pre budding complex forming for soluble proteins
   H2O + GTP + YAL022C => H+ + phosphate + GDP + YAL022C_COP_coated  (endoplasmic reticulum)

4427. YAL022C Mature
   YAL022C => YAL022C_mature  (Golgi)

4428. YAL023C_degradation_misfolding_c
   YAL023C_misfolding => YAL023C_subunit  (cytoplasm)

4429. r_YAL023C_subunit_degradation
   986 H2O + 986 ATP + YAL023C_subunit => 986 H+ + 986 phosphate + 30 L-glutamate + 25 L-methionine + 45 L-alanine + 22 L-glutamine + 986 ADP + 36 L-aspartate + 50 L-glycine + 33 L-arginine + 37 L-asparagine + 67 L-serine + 11 L-cysteine + 21 L-histidine + 39 L-isoleucine + 35 L-proline + 37 L-threonine + 27 L-tryptophan + 34 L-tyrosine + 79 L-leucine + 34 L-lysine + 51 L-phenylalanine + 47 L-valine  (cytoplasm)

4430. YAL023C M8 GLNG Golgi N linked glycosylation I sec Och1p complex
   3 GDP-alpha-D-mannose + YAL023C_M8 => 3 GDP + YAL023C_M8_GNG_G1  (Golgi)

4431. YAL023C M8 GLNG Golgi N linked glycosylation II sec MPOLI complex
   27 GDP-alpha-D-mannose + YAL023C_M8_GNG_G1 => 27 GDP + YAL023C_M8_GNG_G2  (Golgi)

4432. YAL023C M8 GLNG Golgi N linked glycosylation III sec MPoLII complex
   90 GDP-alpha-D-mannose + YAL023C_M8_GNG_G2 => 90 GDP + YAL023C_M8_GNG_G3  (Golgi)

4433. YAL023C M8 GLNG Golgi N linked glycosylation II sec Mnn1p Mnn2p Mnn5p complex
   3 GDP-alpha-D-mannose + YAL023C_M8_GNG_G3 => 3 GDP + YAL023C_M8_GNG_G4  (Golgi)

4434. YAL023C_M8_GNG_G4 Mature
   YAL023C_M8_GNG_G4 => YAL023C_M8_GNG_G4_mature  (Golgi)

4435. YAL026C ERAD misfold sec Kar2p complex
   34 H2O + 34 ATP + YAL026C => 34 H+ + 34 phosphate + 34 ADP + YAL026C_misf  (endoplasmic reticulum)

4436. YAL026C_ERAD2B
   YAL026C_misf => YAL026C_misf_G1  (endoplasmic reticulum)

4437. YAL026C_ER no real function3
   YAL026C_misf_G1 => YAL026C_misf_G2  (endoplasmic reticulum)

4438. YAL026C_ER no real function4
   YAL026C_misf_G2 => YAL026C_misf_G3  (endoplasmic reticulum)

4439. YAL026C_GPImisfoldII
   YAL026C_misf_G3 => YAL026C_misf_G4  (endoplasmic reticulum)

4440. YAL026C_Survaliancecplx formation of misfoled protein_Yos9p_Hrd3p_Hrd1p_Usa1p_Der1p
   YAL026C_misf_G4 => YAL026C_misf_G5  (endoplasmic reticulum)

4441. YAL026C_cycle_accumulation
   YAL026C_misf => YAL026C_misf2  (endoplasmic reticulum)

4442. YAL026C cycle accumulation sec acc kar2p complex
   340 H2O + 340 ATP + YAL026C_misf2 => 340 H+ + 340 phosphate + 340 ADP + YAL026C_misfolding_acc  (endoplasmic reticulum)

4443. YAL026C ERAD sec Dsk2p Rad23p Uba1p complex
   YAL026C_misf_G6 => YAL026C_misfolding  (cytoplasm)

4444. YAL026C_degradation_misfolding_c
   YAL026C_misfolding => YAL026C_subunit  (cytoplasm)

4445. r_YAL026C_subunit_degradation
   1761 H2O + 1761 ATP + YAL026C_subunit => 1761 H+ + 1761 phosphate + 89 L-glutamate + 29 L-methionine + 87 L-alanine + 47 L-glutamine + 1761 ADP + 85 L-aspartate + 76 L-glycine + 58 L-arginine + 82 L-asparagine + 97 L-serine + 13 L-cysteine + 27 L-histidine + 109 L-isoleucine + 45 L-proline + 84 L-threonine + 18 L-tryptophan + 52 L-tyrosine + 126 L-leucine + 78 L-lysine + 79 L-phenylalanine + 75 L-valine  (cytoplasm)

4446. YAL026C_COPII_TransM_ERGL1B_sec_Sec12p_Sar1p_Sec23p_Sec24p_Bet1p_Bos1p_complex Pre budding complex forming for soluble proteins
   H2O + GTP + YAL026C => H+ + phosphate + GDP + YAL026C_COP_coated  (endoplasmic reticulum)

4447. YAL026C Mature
   YAL026C => YAL026C_mature  (Golgi)

4448. YAL026C mature transportFromGolgiToOthercompartment
   YAL026C_mature => YAL026C_folding  (Golgi)

4449. YAL039C folding into m
   YAL039C_peptide => YAL039C_folding  (mitochondrion)

4450. YAL039C Misfolding
   YAL039C_folding => YAL039C_misfolding  (mitochondrion)

4451. YAL039C Misfolding
   YAL039C_misfolding => YAL039C_subunit  (mitochondrion)

4452. YAL044C folding into m
   YAL044C_peptide => YAL044C_folding  (mitochondrion)

4453. YAL044C Misfolding
   YAL044C_folding => YAL044C_misfolding  (mitochondrion)

4454. YAL044C Misfolding
   YAL044C_misfolding => YAL044C_subunit  (mitochondrion)

4455. YAL053W_degradation_misfolding_c
   YAL053W_misfolding => YAL053W_subunit  (cytoplasm)

4456. r_YAL053W_subunit_degradation
   989 H2O + 989 ATP + YAL053W_subunit => 989 H+ + 989 phosphate + 23 L-glutamate + 15 L-methionine + 61 L-alanine + 30 L-glutamine + 989 ADP + 36 L-aspartate + 29 L-glycine + 26 L-arginine + 57 L-asparagine + 71 L-serine + 7 L-cysteine + 5 L-histidine + 50 L-isoleucine + 26 L-proline + 53 L-threonine + 9 L-tryptophan + 27 L-tyrosine + 81 L-leucine + 35 L-lysine + 59 L-phenylalanine + 62 L-valine  (cytoplasm)

4457. YAL053W M8 GLNG Golgi N linked glycosylation I sec Och1p complex
   5 GDP-alpha-D-mannose + YAL053W_M8 => 5 GDP + YAL053W_M8_GNG_G1  (Golgi)

4458. YAL053W M8 GLNG Golgi N linked glycosylation II sec MPOLI complex
   45 GDP-alpha-D-mannose + YAL053W_M8_GNG_G1 => 45 GDP + YAL053W_M8_GNG_G2  (Golgi)

4459. YAL053W M8 GLNG Golgi N linked glycosylation III sec MPoLII complex
   150 GDP-alpha-D-mannose + YAL053W_M8_GNG_G2 => 150 GDP + YAL053W_M8_GNG_G3  (Golgi)

4460. YAL053W M8 GLNG Golgi N linked glycosylation II sec Mnn1p Mnn2p Mnn5p complex
   5 GDP-alpha-D-mannose + YAL053W_M8_GNG_G3 => 5 GDP + YAL053W_M8_GNG_G4  (Golgi)

4461. YAL053W_M8_GNG_G4 Mature
   YAL053W_M8_GNG_G4 => YAL053W_M8_GNG_G4_mature  (Golgi)

4462. YAL062W folding into n
   YAL062W_peptide => YAL062W_folding  (nucleus)

4463. YAL062W Misfolding
   YAL062W_folding => YAL062W_misfolding  (nucleus)

4464. YAL062W Misfolding
   YAL062W_misfolding => YAL062W_subunit  (nucleus)

4465. YAR015W folding into n
   YAR015W_peptide => YAR015W_folding  (nucleus)

4466. YAR015W Misfolding
   YAR015W_folding => YAR015W_misfolding  (nucleus)

4467. YAR015W Misfolding
   YAR015W_misfolding => YAR015W_subunit  (nucleus)

4468. YAR035W folding into m
   YAR035W_peptide => YAR035W_folding  (mitochondrion)

4469. YAR035W Misfolding
   YAR035W_folding => YAR035W_misfolding  (mitochondrion)

4470. YAR035W Misfolding
   YAR035W_misfolding => YAR035W_subunit  (mitochondrion)

4471. YAR071W_degradation_misfolding_c
   YAR071W_misfolding => YAR071W_subunit  (cytoplasm)

4472. r_YAR071W_subunit_degradation
   585 H2O + 585 ATP + YAR071W_subunit => 585 H+ + 585 phosphate + 24 L-glutamate + 8 L-methionine + 25 L-alanine + 15 L-glutamine + 585 ADP + 34 L-aspartate + 29 L-glycine + 15 L-arginine + 32 L-asparagine + 36 L-serine + 9 L-cysteine + 9 L-histidine + 22 L-isoleucine + 13 L-proline + 37 L-threonine + 7 L-tryptophan + 27 L-tyrosine + 32 L-leucine + 25 L-lysine + 26 L-phenylalanine + 26 L-valine  (cytoplasm)

4473. YAR071W M8 GLNG Golgi N linked glycosylation I sec Och1p complex
   10 GDP-alpha-D-mannose + YAR071W_M8 => 10 GDP + YAR071W_M8_GNG_G1  (Golgi)

4474. YAR071W M8 GLNG Golgi N linked glycosylation II sec MPOLI complex
   90 GDP-alpha-D-mannose + YAR071W_M8_GNG_G1 => 90 GDP + YAR071W_M8_GNG_G2  (Golgi)

4475. YAR071W M8 GLNG Golgi N linked glycosylation III sec MPoLII complex
   300 GDP-alpha-D-mannose + YAR071W_M8_GNG_G2 => 300 GDP + YAR071W_M8_GNG_G3  (Golgi)

4476. YAR071W M8 GLNG Golgi N linked glycosylation II sec Mnn1p Mnn2p Mnn5p complex
   10 GDP-alpha-D-mannose + YAR071W_M8_GNG_G3 => 10 GDP + YAR071W_M8_GNG_G4  (Golgi)

4477. YAR071W_M8_GNG_G4 Mature
   YAR071W_M8_GNG_G4 => YAR071W_M8_GNG_G4_mature  (Golgi)

4478. YBL011W ERAD misfold sec Kar2p complex
   19 H2O + 19 ATP + YBL011W => 19 H+ + 19 phosphate + 19 ADP + YBL011W_misf  (endoplasmic reticulum)

4479. YBL011W_ERAD2B
   YBL011W_misf => YBL011W_misf_G1  (endoplasmic reticulum)

4480. YBL011W_ER no real function3
   YBL011W_misf_G1 => YBL011W_misf_G2  (endoplasmic reticulum)

4481. YBL011W_ER no real function4
   YBL011W_misf_G2 => YBL011W_misf_G3  (endoplasmic reticulum)

4482. YBL011W_GPImisfoldII
   YBL011W_misf_G3 => YBL011W_misf_G4  (endoplasmic reticulum)

4483. YBL011W sec Cue1p Ubc6p Ubc7p Hrd1p Hrd3p Der1p complex
   YBL011W_misf_G4 => YBL011W_misf_G5  (endoplasmic reticulum)

4484. YBL011W_ERADM2_sec_Cue1p_Ubc6p_Ubc7p_Doa10p_complex
   YBL011W_misf_G4 => YBL011W_misf_G5  (endoplasmic reticulum)

4485. YBL011W_cycle_accumulation
   YBL011W_misf => YBL011W_misf2  (endoplasmic reticulum)

4486. YBL011W cycle accumulation sec acc kar2p complex
   190 H2O + 190 ATP + YBL011W_misf2 => 190 H+ + 190 phosphate + 190 ADP + YBL011W_misfolding_acc  (endoplasmic reticulum)

4487. YBL011W ERAD sec Dsk2p Rad23p Uba1p complex
   YBL011W_misf_G6 => YBL011W_misfolding  (cytoplasm)

4488. YBL011W_degradation_misfolding_c
   YBL011W_misfolding => YBL011W_subunit  (cytoplasm)

4489. r_YBL011W_subunit_degradation
   986 H2O + 986 ATP + YBL011W_subunit => 986 H+ + 986 phosphate + 63 L-glutamate + 20 L-methionine + 50 L-alanine + 21 L-glutamine + 986 ADP + 36 L-aspartate + 38 L-glycine + 38 L-arginine + 33 L-asparagine + 64 L-serine + 9 L-cysteine + 19 L-histidine + 55 L-isoleucine + 37 L-proline + 37 L-threonine + 4 L-tryptophan + 24 L-tyrosine + 65 L-leucine + 59 L-lysine + 38 L-phenylalanine + 50 L-valine  (cytoplasm)

4490. YBL011W_COPII_TransM_ERGL1B_sec_Sec12p_Sar1p_Sec23p_Sec24p_Bet1p_Bos1p_complex Pre budding complex forming for soluble proteins
   H2O + GTP + YBL011W => H+ + phosphate + GDP + YBL011W_COP_coated  (endoplasmic reticulum)

4491. YBL011W Mature
   YBL011W => YBL011W_mature  (Golgi)

4492. YBL013W folding into m
   YBL013W_peptide => YBL013W_folding  (mitochondrion)

4493. YBL013W Misfolding
   YBL013W_folding => YBL013W_misfolding  (mitochondrion)

4494. YBL013W Misfolding
   YBL013W_misfolding => YBL013W_subunit  (mitochondrion)

4495. YBL020W ERAD misfold sec Kar2p complex
   14 H2O + 14 ATP + YBL020W => 14 H+ + 14 phosphate + 14 ADP + YBL020W_misf  (endoplasmic reticulum)

4496. YBL020W_ERAD2B
   YBL020W_misf => YBL020W_misf_G1  (endoplasmic reticulum)

4497. YBL020W_ER no real function3
   YBL020W_misf_G1 => YBL020W_misf_G2  (endoplasmic reticulum)

4498. YBL020W_ER no real function4
   YBL020W_misf_G2 => YBL020W_misf_G3  (endoplasmic reticulum)

4499. YBL020W_GPImisfoldII
   YBL020W_misf_G3 => YBL020W_misf_G4  (endoplasmic reticulum)

4500. YBL020W sec Cue1p Ubc6p Ubc7p Hrd1p Hrd3p Der1p complex
   YBL020W_misf_G4 => YBL020W_misf_G5  (endoplasmic reticulum)

4501. YBL020W_ERADM2_sec_Cue1p_Ubc6p_Ubc7p_Doa10p_complex
   YBL020W_misf_G4 => YBL020W_misf_G5  (endoplasmic reticulum)

4502. YBL020W_cycle_accumulation
   YBL020W_misf => YBL020W_misf2  (endoplasmic reticulum)

4503. YBL020W cycle accumulation sec acc kar2p complex
   140 H2O + 140 ATP + YBL020W_misf2 => 140 H+ + 140 phosphate + 140 ADP + YBL020W_misfolding_acc  (endoplasmic reticulum)

4504. YBL020W ERAD sec Dsk2p Rad23p Uba1p complex
   YBL020W_misf_G6 => YBL020W_misfolding  (cytoplasm)

4505. YBL020W_degradation_misfolding_c
   YBL020W_misfolding => YBL020W_subunit  (cytoplasm)

4506. r_YBL020W_subunit_degradation
   718 H2O + 718 ATP + YBL020W_subunit => 718 H+ + 718 phosphate + 22 L-glutamate + 10 L-methionine + 27 L-alanine + 19 L-glutamine + 718 ADP + 17 L-aspartate + 26 L-glycine + 21 L-arginine + 29 L-asparagine + 44 L-serine + 7 L-cysteine + 7 L-histidine + 56 L-isoleucine + 12 L-proline + 29 L-threonine + 9 L-tryptophan + 23 L-tyrosine + 79 L-leucine + 31 L-lysine + 55 L-phenylalanine + 31 L-valine  (cytoplasm)

4507. YBL020W_COPII_TransM_ERGL1B_sec_Sec12p_Sar1p_Sec23p_Sec24p_Bet1p_Bos1p_complex Pre budding complex forming for soluble proteins
   H2O + GTP + YBL020W => H+ + phosphate + GDP + YBL020W_COP_coated  (endoplasmic reticulum)

4508. YBL020W Mature
   YBL020W => YBL020W_mature  (Golgi)

4509. YBL030C folding into m
   YBL030C_peptide => YBL030C_folding  (mitochondrion)

4510. YBL030C Misfolding
   YBL030C_folding => YBL030C_misfolding  (mitochondrion)

4511. YBL030C Misfolding
   YBL030C_misfolding => YBL030C_subunit  (mitochondrion)

4512. YBL033C folding into n
   YBL033C_peptide => YBL033C_folding  (nucleus)

4513. YBL033C Misfolding
   YBL033C_folding => YBL033C_misfolding  (nucleus)

4514. YBL033C Misfolding
   YBL033C_misfolding => YBL033C_subunit  (nucleus)

4515. YBL039C folding into v
   YBL039C_peptide => YBL039C_folding  (vacuole)

4516. YBL039C Misfolding
   YBL039C_folding => YBL039C_misfolding  (vacuole)

4517. YBL039C Misfolding
   YBL039C_misfolding => YBL039C_subunit  (vacuole)

4518. YBL042C ERAD misfold sec Kar2p complex
   16 H2O + 16 ATP + YBL042C => 16 H+ + 16 phosphate + 16 ADP + YBL042C_misf  (endoplasmic reticulum)

4519. YBL042C_ERAD2B
   YBL042C_misf => YBL042C_misf_G1  (endoplasmic reticulum)

4520. YBL042C_ER no real function3
   YBL042C_misf_G1 => YBL042C_misf_G2  (endoplasmic reticulum)

4521. YBL042C_ER no real function4
   YBL042C_misf_G2 => YBL042C_misf_G3  (endoplasmic reticulum)

4522. YBL042C_GPImisfoldII
   YBL042C_misf_G3 => YBL042C_misf_G4  (endoplasmic reticulum)

4523. YBL042C_Survaliancecplx formation of misfoled protein_Yos9p_Hrd3p_Hrd1p_Usa1p_Der1p
   YBL042C_misf_G4 => YBL042C_misf_G5  (endoplasmic reticulum)

4524. YBL042C_cycle_accumulation
   YBL042C_misf => YBL042C_misf2  (endoplasmic reticulum)

4525. YBL042C cycle accumulation sec acc kar2p complex
   160 H2O + 160 ATP + YBL042C_misf2 => 160 H+ + 160 phosphate + 160 ADP + YBL042C_misfolding_acc  (endoplasmic reticulum)

4526. YBL042C ERAD sec Dsk2p Rad23p Uba1p complex
   YBL042C_misf_G6 => YBL042C_misfolding  (cytoplasm)

4527. YBL042C_degradation_misfolding_c
   YBL042C_misfolding => YBL042C_subunit  (cytoplasm)

4528. r_YBL042C_subunit_degradation
   830 H2O + 830 ATP + YBL042C_subunit => 830 H+ + 830 phosphate + 24 L-glutamate + 11 L-methionine + 49 L-alanine + 11 L-glutamine + 830 ADP + 30 L-aspartate + 41 L-glycine + 21 L-arginine + 35 L-asparagine + 52 L-serine + 11 L-cysteine + 5 L-histidine + 58 L-isoleucine + 22 L-proline + 40 L-threonine + 20 L-tryptophan + 36 L-tyrosine + 56 L-leucine + 34 L-lysine + 43 L-phenylalanine + 41 L-valine  (cytoplasm)

4529. YBL042C_COPII_TransM_ERGL1B_sec_Sec12p_Sar1p_Sec23p_Sec24p_Bet1p_Bos1p_complex Pre budding complex forming for soluble proteins
   H2O + GTP + YBL042C => H+ + phosphate + GDP + YBL042C_COP_coated  (endoplasmic reticulum)

4530. YBL042C Mature
   YBL042C => YBL042C_mature  (Golgi)

4531. YBL045C folding into m
   YBL045C_peptide => YBL045C_folding  (mitochondrion)

4532. YBL045C Misfolding
   YBL045C_folding => YBL045C_misfolding  (mitochondrion)

4533. YBL045C Misfolding
   YBL045C_misfolding => YBL045C_subunit  (mitochondrion)

4534. YBL064C folding into m
   YBL064C_peptide => YBL064C_folding  (mitochondrion)

4535. YBL064C Misfolding
   YBL064C_folding => YBL064C_misfolding  (mitochondrion)

4536. YBL064C Misfolding
   YBL064C_misfolding => YBL064C_subunit  (mitochondrion)

4537. YBL080C folding into m
   YBL080C_peptide => YBL080C_folding  (mitochondrion)

4538. YBL080C Misfolding
   YBL080C_folding => YBL080C_misfolding  (mitochondrion)

4539. YBL080C Misfolding
   YBL080C_misfolding => YBL080C_subunit  (mitochondrion)

4540. YBL082C ERAD misfold sec Kar2p complex
   11 H2O + 11 ATP + YBL082C => 11 H+ + 11 phosphate + 11 ADP + YBL082C_misf  (endoplasmic reticulum)

4541. YBL082C_ERAD2B
   YBL082C_misf => YBL082C_misf_G1  (endoplasmic reticulum)

4542. YBL082C_ER no real function3
   YBL082C_misf_G1 => YBL082C_misf_G2  (endoplasmic reticulum)

4543. YBL082C_ER no real function4
   YBL082C_misf_G2 => YBL082C_misf_G3  (endoplasmic reticulum)

4544. YBL082C_GPImisfoldII
   YBL082C_misf_G3 => YBL082C_misf_G4  (endoplasmic reticulum)

4545. YBL082C sec Cue1p Ubc6p Ubc7p Hrd1p Hrd3p Der1p complex
   YBL082C_misf_G4 => YBL082C_misf_G5  (endoplasmic reticulum)

4546. YBL082C_ERADM2_sec_Cue1p_Ubc6p_Ubc7p_Doa10p_complex
   YBL082C_misf_G4 => YBL082C_misf_G5  (endoplasmic reticulum)

4547. YBL082C_cycle_accumulation
   YBL082C_misf => YBL082C_misf2  (endoplasmic reticulum)

4548. YBL082C cycle accumulation sec acc kar2p complex
   110 H2O + 110 ATP + YBL082C_misf2 => 110 H+ + 110 phosphate + 110 ADP + YBL082C_misfolding_acc  (endoplasmic reticulum)

4549. YBL082C ERAD sec Dsk2p Rad23p Uba1p complex
   YBL082C_misf_G6 => YBL082C_misfolding  (cytoplasm)

4550. YBL082C_degradation_misfolding_c
   YBL082C_misfolding => YBL082C_subunit  (cytoplasm)

4551. r_YBL082C_subunit_degradation
   595 H2O + 595 ATP + YBL082C_subunit => 595 H+ + 595 phosphate + 13 L-glutamate + 22 L-methionine + 32 L-alanine + 19 L-glutamine + 595 ADP + 14 L-aspartate + 16 L-glycine + 18 L-arginine + 16 L-asparagine + 31 L-serine + 10 L-cysteine + 13 L-histidine + 28 L-isoleucine + 22 L-proline + 19 L-threonine + 13 L-tryptophan + 22 L-tyrosine + 74 L-leucine + 20 L-lysine + 25 L-phenylalanine + 32 L-valine  (cytoplasm)

4552. YBL082C_COPII_TransM_ERGL1B_sec_Sec12p_Sar1p_Sec23p_Sec24p_Bet1p_Bos1p_complex Pre budding complex forming for soluble proteins
   H2O + GTP + YBL082C => H+ + phosphate + GDP + YBL082C_COP_coated  (endoplasmic reticulum)

4553. YBL082C Mature
   YBL082C => YBL082C_mature  (Golgi)

4554. YBL091C ERAD misfold sec Kar2p complex
   11 H2O + 11 ATP + YBL091C => 11 H+ + 11 phosphate + 11 ADP + YBL091C_misf  (endoplasmic reticulum)

4555. YBL091C_ERAD2B
   YBL091C_misf => YBL091C_misf_G1  (endoplasmic reticulum)

4556. YBL091C_ER no real function3
   YBL091C_misf_G1 => YBL091C_misf_G2  (endoplasmic reticulum)

4557. YBL091C_ER no real function4
   YBL091C_misf_G2 => YBL091C_misf_G3  (endoplasmic reticulum)

4558. YBL091C_GPImisfoldII
   YBL091C_misf_G3 => YBL091C_misf_G4  (endoplasmic reticulum)

4559. YBL091C_Survaliancecplx formation of misfoled protein_Yos9p_Hrd3p_Hrd1p_Usa1p_Der1p
   YBL091C_misf_G4 => YBL091C_misf_G5  (endoplasmic reticulum)

4560. YBL091C_cycle_accumulation
   YBL091C_misf => YBL091C_misf2  (endoplasmic reticulum)

4561. YBL091C cycle accumulation sec acc kar2p complex
   110 H2O + 110 ATP + YBL091C_misf2 => 110 H+ + 110 phosphate + 110 ADP + YBL091C_misfolding_acc  (endoplasmic reticulum)

4562. YBL091C ERAD sec Dsk2p Rad23p Uba1p complex
   YBL091C_misf_G6 => YBL091C_misfolding  (cytoplasm)

4563. YBL091C_degradation_misfolding_c
   YBL091C_misfolding => YBL091C_subunit  (cytoplasm)

4564. r_YBL091C_subunit_degradation
   547 H2O + 547 ATP + YBL091C_subunit => 547 H+ + 547 phosphate + 35 L-glutamate + 11 L-methionine + 29 L-alanine + 14 L-glutamine + 547 ADP + 33 L-aspartate + 31 L-glycine + 21 L-arginine + 22 L-asparagine + 19 L-serine + 4 L-cysteine + 14 L-histidine + 22 L-isoleucine + 17 L-proline + 24 L-threonine + 2 L-tryptophan + 18 L-tyrosine + 31 L-leucine + 37 L-lysine + 12 L-phenylalanine + 26 L-valine  (cytoplasm)

4565. YBL091C_s_COPII_normal_ERGL1A_sec_Sec12p_Sar1p_Sec23p_Sec24p_Erv29p_Bet1p_Bos1p_complex Pre budding complex forming for soluble proteins
   H2O + GTP + YBL091C => H+ + phosphate + GDP + YBL091C_COP_coated  (endoplasmic reticulum)

4566. YBL091C Mature
   YBL091C => YBL091C_mature  (Golgi)

4567. YBL098W folding into m
   YBL098W_peptide => YBL098W_folding  (mitochondrion)

4568. YBL098W Misfolding
   YBL098W_folding => YBL098W_misfolding  (mitochondrion)

4569. YBL098W Misfolding
   YBL098W_misfolding => YBL098W_subunit  (mitochondrion)

4570. YBL099W folding into m
   YBL099W_peptide => YBL099W_folding  (mitochondrion)

4571. YBL099W Misfolding
   YBL099W_folding => YBL099W_misfolding  (mitochondrion)

4572. YBL099W Misfolding
   YBL099W_misfolding => YBL099W_subunit  (mitochondrion)

4573. YBR002C ERAD misfold sec Kar2p complex
   7 H2O + 7 ATP + YBR002C => 7 H+ + 7 phosphate + 7 ADP + YBR002C_misf  (endoplasmic reticulum)

4574. YBR002C_ERAD2B
   YBR002C_misf => YBR002C_misf_G1  (endoplasmic reticulum)

4575. YBR002C_ER no real function3
   YBR002C_misf_G1 => YBR002C_misf_G2  (endoplasmic reticulum)

4576. YBR002C_ER no real function4
   YBR002C_misf_G2 => YBR002C_misf_G3  (endoplasmic reticulum)

4577. YBR002C_GPImisfoldII
   YBR002C_misf_G3 => YBR002C_misf_G4  (endoplasmic reticulum)

4578. YBR002C_Survaliancecplx formation of misfoled protein_Yos9p_Hrd3p_Hrd1p_Usa1p_Der1p
   YBR002C_misf_G4 => YBR002C_misf_G5  (endoplasmic reticulum)

4579. YBR002C_cycle_accumulation
   YBR002C_misf => YBR002C_misf2  (endoplasmic reticulum)

4580. YBR002C cycle accumulation sec acc kar2p complex
   70 H2O + 70 ATP + YBR002C_misf2 => 70 H+ + 70 phosphate + 70 ADP + YBR002C_misfolding_acc  (endoplasmic reticulum)

4581. YBR002C ERAD sec Dsk2p Rad23p Uba1p complex
   YBR002C_misf_G6 => YBR002C_misfolding  (cytoplasm)

4582. YBR002C_degradation_misfolding_c
   YBR002C_misfolding => YBR002C_subunit  (cytoplasm)

4583. r_YBR002C_subunit_degradation
   371 H2O + 371 ATP + YBR002C_subunit => 371 H+ + 371 phosphate + 27 L-glutamate + 8 L-methionine + 16 L-alanine + 3 L-glutamine + 371 ADP + 15 L-aspartate + 18 L-glycine + 22 L-arginine + 10 L-asparagine + 21 L-serine + 5 L-cysteine + 7 L-histidine + 20 L-isoleucine + 8 L-proline + 16 L-threonine + 4 L-tryptophan + 6 L-tyrosine + 30 L-leucine + 21 L-lysine + 14 L-phenylalanine + 16 L-valine  (cytoplasm)

4584. YBR002C_s_COPII_normal_ERGL1A_sec_Sec12p_Sar1p_Sec23p_Sec24p_Erv29p_Bet1p_Bos1p_complex Pre budding complex forming for soluble proteins
   H2O + GTP + YBR002C => H+ + phosphate + GDP + YBR002C_COP_coated  (endoplasmic reticulum)

4585. YBR002C Mature
   YBR002C => YBR002C_mature  (Golgi)

4586. YBR003W folding into m
   YBR003W_peptide => YBR003W_folding  (mitochondrion)

4587. YBR003W Misfolding
   YBR003W_folding => YBR003W_misfolding  (mitochondrion)

4588. YBR003W Misfolding
   YBR003W_misfolding => YBR003W_subunit  (mitochondrion)

4589. YBR004C_GPI_the luminal part of the protein is attached to a GPI anchor via a phosphoethanolaminethe luminal part of the protein is attached to a GPI anchor via a phosphoethanolamine_GPIR_complex
   6-O-2-O-((2-aminoethyl)phosphoryl)-alpha-D-mannosyl-(1-2)-{alpha-D-mannosyl-2-O-((2-aminoethyl)phosphoryl)-(1-2)-alpha-D-mannosyl-(1-6)-2-O-((2-aminoethyl)phosphoryl)-alpha-D-mannosyl-(1-4)-alpha-D-glucosaminyl}-O-acyl-1-phosphatidyl-1D-myo-inositol + YBR004C => H2O + YBR004C_GPI_G1  (endoplasmic reticulum)

4590. YBR004C_GPI_removal of the unsaturated acyl chain at the sn-2 position of diacylglycerol to form lyso-GPI_Per1p
   H2O + YBR004C_GPI_G2 => oleate + YBR004C_GPI_G3  (endoplasmic reticulum)

4591. YBR004C_GPI_C26 saturated acyl chain is transferred to the sn-2 position_Gup1p
   hexacosanoyl-CoA + YBR004C_GPI_G3 => H+ + CoA + YBR004C_GPI_G4  (endoplasmic reticulum)

4592. YBR004C_degradation_misfolding_c
   YBR004C_misfolding => YBR004C_subunit  (cytoplasm)

4593. r_YBR004C_subunit_degradation
   535 H2O + 535 ATP + YBR004C_subunit => 535 H+ + 535 phosphate + 10 L-glutamate + 4 L-methionine + 22 L-alanine + 14 L-glutamine + 535 ADP + 9 L-aspartate + 12 L-glycine + 13 L-arginine + 20 L-asparagine + 43 L-serine + 8 L-cysteine + 5 L-histidine + 38 L-isoleucine + 19 L-proline + 19 L-threonine + 14 L-tryptophan + 25 L-tyrosine + 51 L-leucine + 25 L-lysine + 42 L-phenylalanine + 20 L-valine  (cytoplasm)

4594. YBR004C GPI G6 M8 GLNG Golgi N linked glycosylation I sec Och1p complex
   2 GDP-alpha-D-mannose + YBR004C_GPI_G6_M8 => 2 GDP + YBR004C_GPI_G6_M8_GNG_G1  (Golgi)

4595. YBR004C GPI G6 M8 GLNG Golgi N linked glycosylation II sec MPOLI complex
   18 GDP-alpha-D-mannose + YBR004C_GPI_G6_M8_GNG_G1 => 18 GDP + YBR004C_GPI_G6_M8_GNG_G2  (Golgi)

4596. YBR004C GPI G6 M8 GLNG Golgi N linked glycosylation III sec MPoLII complex
   60 GDP-alpha-D-mannose + YBR004C_GPI_G6_M8_GNG_G2 => 60 GDP + YBR004C_GPI_G6_M8_GNG_G3  (Golgi)

4597. YBR004C GPI G6 M8 GLNG Golgi N linked glycosylation II sec Mnn1p Mnn2p Mnn5p complex
   2 GDP-alpha-D-mannose + YBR004C_GPI_G6_M8_GNG_G3 => 2 GDP + YBR004C_GPI_G6_M8_GNG_G4  (Golgi)

4598. YBR004C_GPI_G6_M8_GNG_G4 Mature
   YBR004C_GPI_G6_M8_GNG_G4 => YBR004C_GPI_G6_M8_GNG_G4_mature  (Golgi)

4599. YBR021W ERAD misfold sec Kar2p complex
   16 H2O + 16 ATP + YBR021W => 16 H+ + 16 phosphate + 16 ADP + YBR021W_misf  (endoplasmic reticulum)

4600. YBR021W_ERAD2B
   YBR021W_misf => YBR021W_misf_G1  (endoplasmic reticulum)

4601. YBR021W_ER no real function3
   YBR021W_misf_G1 => YBR021W_misf_G2  (endoplasmic reticulum)

4602. YBR021W_ER no real function4
   YBR021W_misf_G2 => YBR021W_misf_G3  (endoplasmic reticulum)

4603. YBR021W_GPImisfoldII
   YBR021W_misf_G3 => YBR021W_misf_G4  (endoplasmic reticulum)

4604. YBR021W_Survaliancecplx formation of misfoled protein_Yos9p_Hrd3p_Hrd1p_Usa1p_Der1p
   YBR021W_misf_G4 => YBR021W_misf_G5  (endoplasmic reticulum)

4605. YBR021W_cycle_accumulation
   YBR021W_misf => YBR021W_misf2  (endoplasmic reticulum)